Pathway: Pentose phosphate pathway - Enterococcus faecium T110
KEGG pathway eft00030
Organism: Enterococcus faecium T110 (Prokaryotes > Bacteria > Bacilli > Enterococcus)
Derived from the reference map by orthology, which does not show that the pathway is active here.
Class: Metabolism > Carbohydrate metabolism

The pentose phosphate pathway is a process of glucose turnover that produces NADPH as reducing equivalents and pentoses as essential parts of nucleotides. There are two different phases in the pathway. One is irreversible oxidative phase in which glucose-6P is converted to ribulose-5P by oxidative decarboxylation, and NADPH is generated. The other is reversible non-oxidative phase in which phosphorylated sugars are interconverted to generate xylulose-5P, ribulose-5P, and ribose-5P. Phosphoribosyl pyrophosphate (PRPP) formed from ribose-5P is an activated compound used in the biosynthesis of histidine and purine/pyrimidine nucleotides. This pathway map also shows the Entner-Doudoroff pathway where 6-P-gluconate is dehydrated and then cleaved into pyruvate and glyceraldehyde-3P.

Pentose phosphate pathway, oxidative phase, glucose-6P => ribulose-5P (module M00006, complete in this genome):
1. beta-D-Glucose 6-phosphate => D-Glucono-1,5-lactone 6-phosphate. beta-D-Glucose 6-phosphate + NADP+ <=> D-Glucono-1,5-lactone 6-phosphate + NADPH + H+ (R02736, EC 1.1.1.363, 1.1.1.49). Catalysed by glucose-6-phosphate 1-dehydrogenase: M395_09375. Alternatively: beta-D-Glucose 6-phosphate + NAD+ <=> D-Glucono-1,5-lactone 6-phosphate + NADH + H+ (R10907, EC 1.1.1.363). Catalysed by glucose-6-phosphate 1-dehydrogenase: M395_09375.
2. D-Glucono-1,5-lactone 6-phosphate => 6-Phospho-D-gluconate. D-Glucono-1,5-lactone 6-phosphate + H2O <=> 6-Phospho-D-gluconate (R02035, EC 3.1.1.31). Catalysed by 6-phosphogluconolactonase: M395_10935.
3. 6-Phospho-D-gluconate => D-Ribulose 5-phosphate. 6-Phospho-D-gluconate + NADP+ <=> D-Ribulose 5-phosphate + CO2 + NADPH + H+ (R01528, EC 1.1.1.44). Catalysed by 6-phosphogluconate dehydrogenase: M395_06690. Alternatively: 6-Phospho-D-gluconate + NAD+ <=> D-Ribulose 5-phosphate + CO2 + NADH + H+ (R10221, EC 1.1.1.343). Catalysed by 6-phosphogluconate dehydrogenase: M395_06690.

Pentose phosphate pathway (Pentose phosphate cycle) (module M00004, partly present):
1. beta-D-Glucose 6-phosphate => D-Glucono-1,5-lactone 6-phosphate. Reaction R02736 (M395_09375), as in step 1 of module M00006. Alternatively: Reaction R10907 (M395_09375), as in step 1 of module M00006.
2. D-Glucono-1,5-lactone 6-phosphate => 6-Phospho-D-gluconate. Reaction R02035 (M395_10935), as in step 2 of module M00006.
3. 6-Phospho-D-gluconate => D-Ribulose 5-phosphate. Reaction R01528 (M395_06690), as in step 3 of module M00006. Alternatively: Reaction R10221 (M395_06690), as in step 3 of module M00006.
4. D-Ribulose 5-phosphate <=> D-Xylulose 5-phosphate (R01529, EC 5.1.3.1). Catalysed by ribulose-phosphate 3-epimerase: M395_12265.
5. From the product of step 3: D-Ribulose 5-phosphate <=> D-Ribose 5-phosphate. D-Ribose 5-phosphate <=> D-Ribulose 5-phosphate (R01056, EC 5.3.1.6). Catalysed by ribose 5-phosphate isomerase A: M395_00260.
6. D-Ribose 5-phosphate + D-Xylulose 5-phosphate <=> Sedoheptulose 7-phosphate + D-Glyceraldehyde 3-phosphate. Sedoheptulose 7-phosphate + D-Glyceraldehyde 3-phosphate <=> D-Ribose 5-phosphate + D-Xylulose 5-phosphate (R01641, EC 2.2.1.1). Catalysed by transketolase: M395_08040.
7. Sedoheptulose 7-phosphate + D-Glyceraldehyde 3-phosphate <=> D-Erythrose 4-phosphate + D-Fructose 6-phosphate. Reaction R08575. No gene is listed for this step.
8. D-Erythrose 4-phosphate + D-Xylulose 5-phosphate <=> D-Fructose 6-phosphate + D-Glyceraldehyde 3-phosphate. D-Fructose 6-phosphate + D-Glyceraldehyde 3-phosphate <=> D-Erythrose 4-phosphate + D-Xylulose 5-phosphate (R01067, EC 2.2.1.1). Catalysed by transketolase: M395_08040.
9. D-Fructose 6-phosphate <=> alpha-D-Glucose 6-phosphate. alpha-D-Glucose 6-phosphate <=> D-Fructose 6-phosphate (R13199, EC 5.3.1.9). Catalysed by glucose-6-phosphate isomerase: pgi (M395_05130).
10. alpha-D-Glucose 6-phosphate <=> beta-D-Glucose 6-phosphate (R02739, EC 5.3.1.9). Catalysed by glucose-6-phosphate isomerase: pgi.

Formaldehyde assimilation, ribulose monophosphate pathway (module M00345, partly present):
1. D-Ribulose 5-phosphate + Formaldehyde <=> D-arabino-Hex-3-ulose 6-phosphate. Reaction R05338. No gene is listed for this step.
2. D-arabino-Hex-3-ulose 6-phosphate <=> D-Fructose 6-phosphate. Reaction R05339. No gene is listed for this step.
3. D-Fructose 6-phosphate => D-Fructose 1,6-bisphosphate. ATP + D-Fructose 6-phosphate <=> ADP + D-Fructose 1,6-bisphosphate (R00756, EC 2.7.1.11). Catalysed by 6-phosphofructokinase 1: M395_06665.
4. D-Fructose 1,6-bisphosphate <=> D-Glyceraldehyde 3-phosphate. D-Fructose 1,6-bisphosphate <=> Glycerone phosphate + D-Glyceraldehyde 3-phosphate (R01068, EC 4.1.2.13). Catalysed by fructose-bisphosphate aldolase, class II: M395_10075, M395_10140, M395_01670.

Further reactions:
  2-Dehydro-3-deoxy-6-phospho-D-gluconate <=> D-Glyceraldehyde 3-phosphate + Pyruvate (R05605, EC 4.1.2.14). Catalysed by 2-dehydro-3-deoxyphosphogluconate aldolase / (4S)-4-hydroxy-2-oxoglutarate aldolase: M395_01195.
  D-Ribose 5-phosphate <=> 5-Phospho-alpha-D-ribose 1-diphosphate. ATP + D-Ribose 5-phosphate <=> AMP + 5-Phospho-alpha-D-ribose 1-diphosphate (R01049, EC 2.7.6.1). Catalysed by ribose-phosphate pyrophosphokinase: M395_02585, M395_12345.
  2-Dehydro-3-deoxy-D-gluconate => 2-Dehydro-3-deoxy-6-phospho-D-gluconate. ATP + 2-Dehydro-3-deoxy-D-gluconate <=> ADP + 2-Dehydro-3-deoxy-6-phospho-D-gluconate (R01541, EC 2.7.1.45). Catalysed by 2-dehydro-3-deoxygluconokinase: M395_01200, M395_02965.
  D-Xylulose 5-phosphate => D-Glyceraldehyde 3-phosphate. D-Xylulose 5-phosphate + Orthophosphate <=> Acetyl phosphate + D-Glyceraldehyde 3-phosphate + H2O (R01621, EC 4.1.2.9). Catalysed by xylulose-5-phosphate/fructose-6-phosphate phosphoketolase: M395_05610.
  D-Fructose 1,6-bisphosphate => D-Fructose 6-phosphate. D-Fructose 1,6-bisphosphate + H2O <=> D-Fructose 6-phosphate + Orthophosphate (R00762, EC 3.1.3.11). Catalysed by fructose-1,6-bisphosphatase III: M395_03605.
  alpha-D-Glucose 6-phosphate <=> beta-D-Fructose 6-phosphate (R02740, EC 5.3.1.9). Catalysed by glucose-6-phosphate isomerase: pgi.
  D-Gluconic acid => 6-Phospho-D-gluconate. ATP + D-Gluconic acid <=> ADP + 6-Phospho-D-gluconate (R01737, EC 2.7.1.12). Catalysed by gluconokinase: M395_12825.
  D-Ribose <=> D-Ribose 5-phosphate. ATP + D-Ribose <=> ADP + D-Ribose 5-phosphate (R01051, EC 2.7.1.15). Catalysed by ribokinase: M395_02115.
  alpha-D-Ribose 1-phosphate <=> D-Ribose 5-phosphate (R01057, EC 5.4.2.2, 5.4.2.7). Catalysed by phosphoglucomutase: M395_04230; phosphopentomutase: M395_00230.
  beta-D-Glucose <=> D-Glucono-1,5-lactone. beta-D-Glucose + NAD+ <=> D-Glucono-1,5-lactone + NADH + H+ (R01520, EC 1.1.1.47). Catalysed by glucose 1-dehydrogenase: M395_05630.
  beta-D-Glucose <=> D-Glucono-1,5-lactone. beta-D-Glucose + NADP+ <=> D-Glucono-1,5-lactone + NADPH + H+ (R01521, EC 1.1.1.47). Catalysed by glucose 1-dehydrogenase: M395_05630.
  2-Deoxy-D-ribose 1-phosphate <=> 2-Deoxy-D-ribose 5-phosphate (R02749, EC 5.4.2.7). Catalysed by phosphopentomutase: M395_00230.
  2-Deoxy-D-ribose 5-phosphate <=> D-Glyceraldehyde 3-phosphate. 2-Deoxy-D-ribose 5-phosphate <=> D-Glyceraldehyde 3-phosphate + Acetaldehyde (R01066, EC 4.1.2.4). Catalysed by deoxyribose-phosphate aldolase: M395_00200.
  Deoxyribose <=> 2-Deoxy-D-ribose 5-phosphate. 2-Deoxy-D-ribose 5-phosphate + ADP <=> Deoxyribose + ATP (R02750, EC 2.7.1.15). Catalysed by ribokinase: M395_02115.
  2-Amino-2-deoxy-D-gluconate => D-Glucosaminate-6-phosphate. 2-Amino-2-deoxy-D-gluconate + Protein N(pi)-phospho-L-histidine <=> D-Glucosaminate-6-phosphate + Protein histidine (R10407, EC 2.7.1.203). Catalysed by D-glucosaminate PTS system EIIC component: M395_08985; D-glucosaminate PTS system EIID component: M395_08980.

Modules complete in this genome:
  PRPP biosynthesis, ribose-5P => PRPP (M00005)
  Pentose phosphate pathway, oxidative phase, glucose-6P => ribulose-5P (M00006)
  Galacturonate degradation, bacteria, galacturonate => pyruvate + glyceraldehyde-3P (M00631)
